A KEGG organism pathway
Organism: Fuerstiella marisgermanici (Prokaryotes > Bacteria > Planctomycetota > Fuerstiella) (part 6 of 7)
Projected from a reference pathway through KEGG orthologs, so not all of it need apply to this organism.

Further reactions
2-Methylprop-2-enoyl-CoA <=> (S)-3-Hydroxyisobutyryl-CoA. 2-Methylprop-2-enoyl-CoA + H2O <=> (S)-3-Hydroxyisobutyryl-CoA (R04224, EC 4.2.1.17). Catalysed by 3-hydroxyacyl-CoA dehydrogenase / enoyl-CoA hydratase / 3-hydroxybutyryl-CoA epimerase: fadJ.
(S)-3-Hydroxyisobutyrate <=> (S)-Methylmalonate semialdehyde. (S)-3-Hydroxyisobutyrate + NAD+ <=> (S)-Methylmalonate semialdehyde + NADH + H+ (R05066, EC 1.1.1.31). Catalysed by 3-hydroxyisobutyrate dehydrogenase: garR_2 (Fuma_03771).
(S)-Methylmalonate semialdehyde <=> Methylmalonate. (S)-Methylmalonate semialdehyde + NAD+ + H2O <=> Methylmalonate + NADH + H+ (R03869, EC 1.2.1.3). Catalysed by aldehyde dehydrogenase (NAD+): betB_2.
(S)-Methylmalonate semialdehyde <=> L-3-Aminoisobutanoate. L-3-Aminoisobutanoate + 2-Oxoglutarate <=> (S)-Methylmalonate semialdehyde + L-Glutamate (R04188, EC 2.6.1.22). Catalysed by 4-aminobutyrate aminotransferase / (S)-3-amino-2-methylpropionate transaminase / 5-aminovalerate transaminase: gabT.
D-Phenylalanine <=> Phenylpyruvate. D-Phenylalanine + H2O + Quinone <=> Phenylpyruvate + Ammonia + Hydroquinone (R01374, EC 1.4.5.1). Catalysed by D-amino-acid dehydrogenase: dadA (Fuma_03370).
L-Phenylalanine <=> 2-Phenylacetamide. L-Phenylalanine + Oxygen <=> 2-Phenylacetamide + CO2 (R00698, EC 1.11.1.21). Catalysed by catalase-peroxidase: katG (Fuma_06418).
4-Coumaryl alcohol <=> p-Hydroxyphenyl lignin (R04007, EC 1.11.1.21). Catalysed by catalase-peroxidase: katG.
Coniferyl alcohol <=> Guaiacyl lignin (R02596, EC 1.11.1.21). Catalysed by catalase-peroxidase: katG.
Sinapyl alcohol <=> Syringyl lignin (R03919, EC 1.11.1.21). Catalysed by catalase-peroxidase: katG.
Itaconate <=> Itaconyl-CoA. ATP + Itaconate + CoA <=> ADP + Orthophosphate + Itaconyl-CoA (R02404, EC 6.2.1.5). Catalysed by succinyl-CoA synthetase alpha subunit: sucD_3; succinyl-CoA synthetase beta subunit: sucC.
D-Fructose 6-phosphate <=> D-Fructose 1,6-bisphosphate. Diphosphate + D-Fructose 6-phosphate <=> Orthophosphate + D-Fructose 1,6-bisphosphate (R00764, EC 2.7.1.90). Catalysed by ATP-dependent phosphofructokinase / diphosphate-dependent phosphofructokinase: pfkA_1, pfkA_2.
GTP <=> GMP. GTP + H2O <=> GMP + Diphosphate (R00426, EC 3.6.1.9). Catalysed by nucleoside triphosphate diphosphatase: mazG.
Guanosine 3'-diphosphate 5'-triphosphate <=> Guanosine 3',5'-bis(diphosphate). Guanosine 3'-diphosphate 5'-triphosphate + H2O <=> Guanosine 3',5'-bis(diphosphate) + Orthophosphate (R03409, EC 3.6.1.11, 3.6.1.40). Catalysed by exopolyphosphatase / guanosine-5'-triphosphate,3'-diphosphate pyrophosphatase: ppx (Fuma_00450), gppA (Fuma_01406).
GDP <=> GTP. GTP + Pyruvate <=> GDP + Phosphoenolpyruvate (R00430, EC 2.7.1.40). Catalysed by pyruvate kinase: pyk.
GTP <=> 3',5'-Cyclic GMP. GTP <=> 3',5'-Cyclic GMP + Diphosphate (R00434, EC 4.6.1.1). Catalysed by adenylate cyclase: cyaB (Fuma_01004).
Guanine <=> GMP. GMP + Diphosphate <=> Guanine + 5-Phospho-alpha-D-ribose 1-diphosphate (R01229, EC 2.4.2.8). Catalysed by hypoxanthine phosphoribosyltransferase: hpt (Fuma_04034).
Xanthine <=> Xanthosine 5'-phosphate. Xanthosine 5'-phosphate + Diphosphate <=> Xanthine + 5-Phospho-alpha-D-ribose 1-diphosphate (R02142, EC 2.4.2.8). Catalysed by hypoxanthine phosphoribosyltransferase: hpt.
Xanthosine 5'-phosphate <=> Xanthosine. Xanthosine 5'-phosphate + H2O <=> Xanthosine + Orthophosphate (R02719, EC 3.1.3.5). Catalysed by 5'-nucleotidase: nagD; 5'/3'-nucleotidase: surE.
Xanthosine <=> Xanthine. Xanthosine + Orthophosphate <=> Xanthine + alpha-D-Ribose 1-phosphate (R02297, EC 2.4.2.1). Catalysed by purine-nucleoside phosphorylase: punA_1, punA_2.
dGTP <=> dGMP. dGTP + H2O <=> dGMP + Diphosphate (R01855, EC 3.6.1.-). Catalysed by XTP/dITP diphosphohydrolase: Fuma_01444.
dGTP <=> Deoxyguanosine. dGTP + H2O <=> Deoxyguanosine + Triphosphate (R01856, EC 3.1.5.1). Catalysed by dGTPase: dgt (Fuma_04868).
Deoxyguanosine <=> dGMP. dGMP + H2O <=> Deoxyguanosine + Orthophosphate (R01968, EC 3.1.3.5). Catalysed by 5'-nucleotidase: nagD; 5'/3'-nucleotidase: surE.
Deoxyguanosine <=> Guanine. Deoxyguanosine + Orthophosphate <=> Guanine + 2-Deoxy-D-ribose 1-phosphate (R01969, EC 2.4.2.1). Catalysed by purine-nucleoside phosphorylase: punA_1, punA_2.
Tetrahydrofolate <=> 10-Formyltetrahydrofolate. 10-Formyltetrahydrofolate + H2O <=> Formate + Tetrahydrofolate (R00944, EC 3.5.1.10). Catalysed by formyltetrahydrofolate deformylase: purU (Fuma_03403).
Folinic acid <=> 5,10-Methenyltetrahydrofolate. ATP + Folinic acid + H+ <=> ADP + Orthophosphate + 5,10-Methenyltetrahydrofolate (R02301, EC 6.3.3.2). Catalysed by 5-formyltetrahydrofolate cyclo-ligase: Fuma_01067.
Tetrahydrofolate <=> 10-Formyltetrahydrofolate. L-Methionyl-tRNA + 10-Formyltetrahydrofolate <=> Tetrahydrofolate + N-Formylmethionyl-tRNA (R03940, EC 2.1.2.9). Catalysed by methionyl-tRNA formyltransferase: fmt_1 (Fuma_03719), arnA (Fuma_04726), fmt_2 (Fuma_05598).
Tetrahydrofolate <=> 5,10-Methenyltetrahydrofolate. 5'-Phosphoribosylglycinamide + 5,10-Methenyltetrahydrofolate + H2O <=> 5'-Phosphoribosyl-N-formylglycinamide + Tetrahydrofolate (R04326, EC 2.1.2.2). Catalysed by phosphoribosylglycinamide formyltransferase 1: purN.
L-Methionine <=> Methanethiol. O-Acetyl-L-homoserine + Methanethiol <=> L-Methionine + Acetate (R00651, EC 2.5.1.49). Catalysed by O-acetylhomoserine (thiol)-lyase: mdeA (Fuma_04687).
Adenosine <=> Adenine. Adenosine + Orthophosphate <=> Adenine + alpha-D-Ribose 1-phosphate (R01561, EC 2.4.2.1). Catalysed by purine-nucleoside phosphorylase: punA_1, punA_2.
AMP <=> Adenine. AMP + Diphosphate <=> Adenine + 5-Phospho-alpha-D-ribose 1-diphosphate (R00190, EC 2.4.2.7). Catalysed by adenine phosphoribosyltransferase: apt (Fuma_03122).
P1,P4-Bis(5'-adenosyl)tetraphosphate <=> ATP. P1,P4-Bis(5'-adenosyl)tetraphosphate + H2O <=> ATP + AMP (R00184, EC 3.6.1.17). Catalysed by bis(5'-nucleosidyl)-tetraphosphatase: mutT (Fuma_04506).
ATP <=> AMP. ATP + H2O <=> AMP + Diphosphate (R00087, EC 3.6.1.9). Catalysed by nucleoside triphosphate diphosphatase: mazG.
ATP <=> 3',5'-Cyclic AMP. ATP <=> 3',5'-Cyclic AMP + Diphosphate (R00089, EC 4.6.1.1). Catalysed by adenylate cyclase: cyaB.
3',5'-Cyclic AMP <=> AMP. 3',5'-Cyclic AMP + H2O <=> AMP (R00191, EC 3.1.4.53). Catalysed by 3',5'-cyclic-AMP phosphodiesterase: cpdA_1 (Fuma_00397), cpdA_2 (Fuma_03127).
dATP <=> dADP. dATP + Pyruvate <=> dADP + Phosphoenolpyruvate (R01138, EC 2.7.1.40). Catalysed by pyruvate kinase: pyk.
dADP <=> dAMP. ATP + dAMP <=> ADP + dADP (R01547, EC 2.7.4.3). Catalysed by adenylate kinase: adk_2.
dAMP <=> Deoxyadenosine. dAMP + H2O <=> Deoxyadenosine + Orthophosphate (R02088, EC 3.1.3.5). Catalysed by 5'-nucleotidase: nagD; 5'/3'-nucleotidase: surE.
Deoxyadenosine <=> Adenine. Deoxyadenosine + Orthophosphate <=> Adenine + 2-Deoxy-D-ribose 1-phosphate (R02557, EC 2.4.2.1). Catalysed by purine-nucleoside phosphorylase: punA_1, punA_2.
Cob(I)yrinate a,c diamide <=> Adenosyl cobyrinate a,c diamide. Cob(I)yrinate a,c diamide + ATP <=> Adenosyl cobyrinate a,c diamide + Triphosphate (R05220, EC 2.5.1.17). Catalysed by cob(I)alamin adenosyltransferase: Fuma_06580.
1-(5'-Phosphoribosyl)-5-amino-4-imidazolecarboxamide <=> 5-Amino-4-imidazolecarboxyamide. 1-(5'-Phosphoribosyl)-5-amino-4-imidazolecarboxamide + Diphosphate <=> 5-Amino-4-imidazolecarboxyamide + 5-Phospho-alpha-D-ribose 1-diphosphate (R04378, EC 2.4.2.7). Catalysed by adenine phosphoribosyltransferase: apt.
Hypoxanthine <=> Deoxyinosine. Deoxyinosine + Orthophosphate <=> Hypoxanthine + 2-Deoxy-D-ribose 1-phosphate (R02748, EC 2.4.2.1). Catalysed by purine-nucleoside phosphorylase: punA_1, punA_2.
IMP <=> Hypoxanthine. IMP + Diphosphate <=> Hypoxanthine + 5-Phospho-alpha-D-ribose 1-diphosphate (R01132, EC 2.4.2.8). Catalysed by hypoxanthine phosphoribosyltransferase: hpt.
Dimethylallyl diphosphate <=> tRNA containing 6-isopentenyladenosine. Dimethylallyl diphosphate + tRNA adenine <=> Diphosphate + tRNA containing 6-isopentenyladenosine (R01122, EC 2.5.1.75). Catalysed by tRNA dimethylallyltransferase: miaA (Fuma_04344).
alpha-D-Glucose <=> D-Fructose (R00878, EC 5.3.1.5). Catalysed by xylose isomerase: xylA (Fuma_02134).
D-Fructose <=> D-Fructose 6-phosphate. ATP + D-Fructose <=> ADP + D-Fructose 6-phosphate (R00760, EC 2.7.1.4). Catalysed by fructokinase: iolC_2 (Fuma_04438).
D-Fructose 1-phosphate <=> Glycerone phosphate. D-Fructose 1-phosphate <=> Glycerone phosphate + D-Glyceraldehyde (R02568, EC 4.1.2.13). Catalysed by fructose-bisphosphate aldolase, class II: fba; fructose-bisphosphate aldolase, class I: fbaB.
D-Fructose <=> D-Fructose 1-phosphate. Protein N(pi)-phospho-L-histidine + D-Fructose <=> Protein histidine + D-Fructose 1-phosphate (R03232, EC 2.7.1.202). Catalysed by fructose PTS system EIIBC or EIIC component: fruA_2 (Fuma_03957).
alpha-D-Glucose <=> beta-D-Glucose (R01602, EC 5.1.3.3). Catalysed by aldose 1-epimerase: mro_1, mro_2, galM.
beta-D-Glucose <=> beta-D-Glucose 6-phosphate. ATP + beta-D-Glucose <=> ADP + beta-D-Glucose 6-phosphate (R01600, EC 2.7.1.2). Catalysed by glucokinase: glcK_1, glcK_2.
CTP <=> CMP. CTP + H2O <=> CMP + Diphosphate (R00515, EC 3.6.1.9, 3.6.1.-). Catalysed by nucleoside triphosphate diphosphatase: mazG; nucleoside triphosphate pyrophosphatase: yhdE (Fuma_01214).
CMP <=> Cytidine. CMP + H2O <=> Cytidine + Orthophosphate (R00511, EC 3.1.3.5). Catalysed by 5'-nucleotidase: nagD; 5'/3'-nucleotidase: surE.
Cytidine <=> Uridine. Cytidine + H2O <=> Uridine + Ammonia (R01878, EC 3.5.4.5). Catalysed by cytidine deaminase: cdd (Fuma_01252).
CDP <=> CMP. ATP + CMP <=> ADP + CDP (R00512, EC 2.7.4.14, 2.7.4.25). Catalysed by CMP/dCMP kinase: cmk (Fuma_03387); UMP-CMP kinase: adk_1.
dCTP <=> dUTP. dCTP + H2O <=> dUTP + Ammonia (R02325, EC 3.5.4.13). Catalysed by dCTP deaminase: dcd_1 (Fuma_00973), dcd_2 (Fuma_04030).
dUDP <=> dUMP. ATP + dUMP <=> ADP + dUDP (R02098, EC 2.7.4.9). Catalysed by dTMP kinase: tmk.
L-Serine <=> 5,10-Methylenetetrahydromethanopterin. L-Serine + 5,6,7,8-Tetrahydromethanopterin <=> 5,10-Methylenetetrahydromethanopterin + Glycine + H2O (R09099, EC 2.1.2.1). Catalysed by glycine hydroxymethyltransferase: glyA.
Uroporphyrinogen I <=> Coproporphyrinogen I. Uroporphyrinogen I <=> Coproporphyrinogen I + 4 CO2 (R04972, EC 4.1.1.37). Catalysed by uroporphyrinogen decarboxylase: hemE.
Protoporphyrin <=> Magnesium protoporphyrin. ATP + Protoporphyrin + Magnesium cation + H2O <=> ADP + Orthophosphate + Magnesium protoporphyrin + 2 H+ (R03877, EC 6.6.1.1). Catalysed by magnesium chelatase subunit I: Fuma_04624.
Heme <=> Heme O. Heme + H2O + trans,trans-Farnesyl diphosphate <=> Heme O + Diphosphate (R07411, EC 2.5.1.141). Catalysed by heme o synthase: ctaB (Fuma_03683).
Heme O <=> Heme A. Heme O + H2O + 2 Acceptor <=> Heme A + 2 Reduced acceptor (R07412, EC 1.17.99.9). Catalysed by heme a synthase: Fuma_03684.
Hydroxyproline <=> L-1-Pyrroline-3-hydroxy-5-carboxylate. Hydroxyproline + NAD+ <=> L-1-Pyrroline-3-hydroxy-5-carboxylate + NADH + H+ (R03291, EC 1.5.1.2). Catalysed by pyrroline-5-carboxylate reductase: proC.
Hydroxyproline <=> L-1-Pyrroline-3-hydroxy-5-carboxylate. Hydroxyproline + NADP+ <=> L-1-Pyrroline-3-hydroxy-5-carboxylate + NADPH + H+ (R03293, EC 1.5.1.2). Catalysed by pyrroline-5-carboxylate reductase: proC.
alpha-D-Ribose 1-phosphate <=> D-Ribose 5-phosphate (R01057, EC 5.4.2.2). Catalysed by phosphoglucomutase: pgcA.
UMP <=> UTP. UTP + H2O <=> UMP + Diphosphate (R00662, EC 3.6.1.9, 3.6.1.-). Catalysed by nucleoside triphosphate diphosphatase: mazG; nucleoside triphosphate pyrophosphatase: yhdE.
UMP <=> Uridine. UMP + H2O <=> Uridine + Orthophosphate (R00963, EC 3.1.3.5). Catalysed by 5'-nucleotidase: nagD; 5'/3'-nucleotidase: surE.
UMP <=> Uracil. UMP + Diphosphate <=> Uracil + 5-Phospho-alpha-D-ribose 1-diphosphate (R00966, EC 2.4.2.9). Catalysed by uracil phosphoribosyltransferase: upp (Fuma_03434).
Thiamin diphosphate <=> Thiamin monophosphate. Thiamin diphosphate + H2O <=> Thiamin monophosphate + Orthophosphate (R00615, EC 3.6.1.-). Catalysed by ribosome biogenesis GTPase / thiamine phosphate phosphatase: rsgA_1, rsgA_2.
Thiamin diphosphate <=> Thiamin triphosphate. Thiamin diphosphate + ADP <=> Thiamin triphosphate + AMP (R11319, EC 2.7.4.3). Catalysed by adenylate kinase: adk_2.
Inositol 1-phosphate <=> myo-Inositol. Inositol 1-phosphate + H2O <=> myo-Inositol + Orthophosphate (R01185, EC 3.1.3.25). Catalysed by myo-inositol-1(or 4)-monophosphatase: suhB_1, suhB_2, suhB_3.
D-Tagaturonate <=> D-Fructuronate (R11624, EC 5.1.2.7). Catalysed by tagaturonate epimerase: Fuma_01251.
2-Polyprenyl-6-methoxy-1,4-benzoquinone <=> 2-Polyprenyl-3-methyl-6-methoxy-1,4-benzoquinone. 2-Polyprenyl-6-methoxy-1,4-benzoquinone + S-Adenosyl-L-methionine <=> 2-Polyprenyl-3-methyl-6-methoxy-1,4-benzoquinone + S-Adenosyl-L-homocysteine (R08774). Catalysed by demethylmenaquinone methyltransferase / 2-methoxy-6-polyprenyl-1,4-benzoquinol methylase: ubiE_3.
Links Ubiquinol and Ubiquinone. 2 Ubiquinol + Oxygen + 4 H+ <=> 2 Ubiquinone + 2 H2O + 4 H+ (R11325, EC 7.1.1.7). Catalysed by cytochrome bd ubiquinol oxidase subunit I: cydA (Fuma_00284); cytochrome bd ubiquinol oxidase subunit II: cydB (Fuma_00283).
meso-2,6-Diaminoheptanedioate <=> UDP-N-acetylmuramoyl-L-alanyl-gamma-D-glutamyl-meso-2,6-diaminopimelate. ATP + UDP-N-acetylmuramoyl-L-alanyl-D-glutamate + meso-2,6-Diaminoheptanedioate <=> ADP + Orthophosphate + UDP-N-acetylmuramoyl-L-alanyl-gamma-D-glutamyl-meso-2,6-diaminopimelate (R02788, EC 6.3.2.13). Catalysed by UDP-N-acetylmuramoyl-L-alanyl-D-glutamate--2,6-diaminopimelate ligase: murE (Fuma_00926).
UDP-N-acetylmuramoyl-L-alanyl-gamma-D-glutamyl-meso-2,6-diaminopimelate <=> UDP-N-acetylmuramoyl-L-alanyl-D-glutamyl-6-carboxy-L-lysyl-D-alanyl-D-alanine. ATP + UDP-N-acetylmuramoyl-L-alanyl-gamma-D-glutamyl-meso-2,6-diaminopimelate + D-Alanyl-D-alanine <=> ADP + Orthophosphate + UDP-N-acetylmuramoyl-L-alanyl-D-glutamyl-6-carboxy-L-lysyl-D-alanyl-D-alanine (R04617, EC 6.3.2.10). Catalysed by UDP-N-acetylmuramoyl-tripeptide--D-alanyl-D-alanine ligase: murF (Fuma_00927).
UDP-N-acetylmuramoyl-L-alanyl-D-glutamyl-6-carboxy-L-lysyl-D-alanyl-D-alanine <=> Undecaprenyl-diphospho-N-acetylmuramoyl-L-alanyl-D-glutamyl-meso-2,6-diaminopimeloyl-D-alanyl-D-alanine. UDP-N-acetylmuramoyl-L-alanyl-D-glutamyl-6-carboxy-L-lysyl-D-alanyl-D-alanine + di-trans,poly-cis-Undecaprenyl phosphate <=> UMP + Undecaprenyl-diphospho-N-acetylmuramoyl-L-alanyl-D-glutamyl-meso-2,6-diaminopimeloyl-D-alanyl-D-alanine (R05630, EC 2.7.8.13). Catalysed by phospho-N-acetylmuramoyl-pentapeptide-transferase: mraY (Fuma_02645).
Undecaprenyl-diphospho-N-acetylmuramoyl-L-alanyl-D-glutamyl-meso-2,6-diaminopimeloyl-D-alanyl-D-alanine <=> Undecaprenyl-diphospho-N-acetylmuramoyl-(N-acetylglucosamine)-L-alanyl-D-glutamyl-meso-2,6-diaminopimeloyl-D-alanyl-D-alanine. Undecaprenyl-diphospho-N-acetylmuramoyl-L-alanyl-D-glutamyl-meso-2,6-diaminopimeloyl-D-alanyl-D-alanine + UDP-N-acetyl-alpha-D-glucosamine <=> Undecaprenyl-diphospho-N-acetylmuramoyl-(N-acetylglucosamine)-L-alanyl-D-glutamyl-meso-2,6-diaminopimeloyl-D-alanyl-D-alanine + UDP (R05032, EC 2.4.1.227). Catalysed by UDP-N-acetylglucosamine--N-acetylmuramyl-(pentapeptide) pyrophosphoryl-undecaprenol N-acetylglucosamine transferase: murG (Fuma_00971).
UDP-glucose <=> D-Glucose 1-phosphate. UDP-glucose + H2O <=> UMP + D-Glucose 1-phosphate (R00287, EC 3.6.1.9). Catalysed by nucleoside triphosphate diphosphatase: mazG.
Sucrose <=> D-Glucose + D-Fructose. Sucrose + H2O <=> D-Fructose + D-Glucose (R00801, EC 3.2.1.26). Catalysed by beta-fructofuranosidase: Fuma_01873.
Sucrose <=> D-Glucose 1-phosphate. Sucrose + Orthophosphate <=> D-Fructose + D-Glucose 1-phosphate (R00803, EC 2.4.1.7). Catalysed by sucrose phosphorylase: Fuma_02600.
Sucrose <=> D-Fructose. Sucrose + Amylose <=> D-Fructose + Amylose (R01823, EC 2.4.1.4). Catalysed by amylosucrase: ams (Fuma_03287).
D-Glucuronolactone <=> D-Glucarate. D-Glucuronolactone + NAD+ + 2 H2O <=> D-Glucarate + NADH + H+ (R02957, EC 1.2.1.3). Catalysed by aldehyde dehydrogenase (NAD+): betB_2.
5-Dehydro-4-deoxy-D-glucarate <=> 2-Hydroxy-3-oxopropanoate. 5-Dehydro-4-deoxy-D-glucarate <=> Pyruvate + 2-Hydroxy-3-oxopropanoate (R02754, EC 4.1.2.20). Catalysed by 2-dehydro-3-deoxyglucarate aldolase: rhmA_1.
2-Dehydro-3-deoxy-L-arabinonate <=> 2,5-Dioxopentanoate. 2-Dehydro-3-deoxy-L-arabinonate <=> 2,5-Dioxopentanoate + H2O (R02278, EC 4.2.1.43). Catalysed by 2-keto-3-deoxy-L-arabinonate dehydratase: araD (Fuma_05619).
L-Xylulose <=> L-Xylulose 1-phosphate. ATP + L-Xylulose <=> ADP + L-Xylulose 1-phosphate (R01902, EC 2.7.1.5). Catalysed by rhamnulokinase: rhaB (Fuma_05774).
O-Succinyl-L-homoserine <=> 2-Oxobutanoate. O-Succinyl-L-homoserine + H2O <=> 2-Oxobutanoate + Succinate + Ammonia (R00999, EC 2.5.1.48). Catalysed by cystathionine gamma-synthase: metB, metC.
O-Succinyl-L-homoserine <=> L-Homocysteine. O-Succinyl-L-homoserine + Hydrogen sulfide <=> L-Homocysteine + Succinate (R01288, EC 2.5.1.48, 2.5.1.-). Catalysed by cystathionine gamma-synthase: metB, metC; O-succinylhomoserine sulfhydrylase: metZ (Fuma_04353).
Indole-3-acetaldehyde <=> Indole-3-acetate. Indole-3-acetaldehyde + NAD+ + H2O <=> Indole-3-acetate + NADH + H+ (R02678, EC 1.2.1.3). Catalysed by aldehyde dehydrogenase (NAD+): betB_2.
3-Hydroxyanthranilate <=> Cinnavalininate. 2 3-Hydroxyanthranilate + 4 Oxygen <=> Cinnavalininate + 2 Superoxide + 2 Hydrogen peroxide + 2 H+ (R02670, EC 1.11.1.21, 1.11.1.6). Catalysed by catalase: katE; catalase-peroxidase: katG.
Nicotinate D-ribonucleotide <=> Deamino-NAD+. Deamino-NAD+ + H2O <=> AMP + Nicotinate D-ribonucleotide (R03004, EC 3.6.1.9). Catalysed by nucleoside triphosphate diphosphatase: mazG.
Nicotinate D-ribonucleotide <=> Nicotinate D-ribonucleoside. Nicotinate D-ribonucleotide + H2O <=> Nicotinate D-ribonucleoside + Orthophosphate (R03346, EC 3.1.3.5). Catalysed by 5'-nucleotidase: nagD; 5'/3'-nucleotidase: surE.
Nicotinate D-ribonucleoside <=> Nicotinate. Nicotinate D-ribonucleoside + Orthophosphate <=> Nicotinate + alpha-D-Ribose 1-phosphate + H+ (R02295, EC 2.4.2.1). Catalysed by purine-nucleoside phosphorylase: punA_1, punA_2.
NAD+ <=> NADP+. ATP + NAD+ <=> ADP + NADP+ (R00104, EC 2.7.1.23). Catalysed by NAD+ kinase: ppnK (Fuma_00613).
NAD+ <=> NADP+. NADPH + NAD+ <=> NADP+ + NADH (R00112, EC 1.6.1.1). Catalysed by NAD(P) transhydrogenase: sthA_2 (Fuma_04682), sthA_3 (Fuma_05131).
NAD+ <=> NADP+. NADPH + NAD+ + H+ <=> NADP+ + NADH + H+ (R13176, EC 7.1.1.1). Catalysed by proton-translocating NAD(P)+ transhydrogenase subunit alpha: pntAA (Fuma_03401), pntA (Fuma_03571); proton-translocating NAD(P)+ transhydrogenase subunit beta: pntB (Fuma_03570).
dGDP <=> dGTP. dGTP + Pyruvate <=> dGDP + Phosphoenolpyruvate (R01858, EC 2.7.1.40). Catalysed by pyruvate kinase: pyk.
dGDP <=> dGMP. ATP + dGMP <=> ADP + dGDP (R02090, EC 2.7.4.8). Catalysed by guanylate kinase: gmk.
dCDP <=> dCMP. ATP + dCMP <=> ADP + dCDP (R01665, EC 2.7.4.14, 2.7.4.25). Catalysed by CMP/dCMP kinase: cmk; UMP-CMP kinase: adk_1.
(Alginate)n <=> Oligouronide with 4-deoxy-alpha-L-erythro-hex-4-enopyranuronosyl group (R03706, EC 4.2.2.3). Catalysed by poly(beta-D-mannuronate) lyase: cslB (Fuma_04814).
2-(alpha-D-Mannosyl)-3-phosphoglycerate <=> 2-O-(alpha-D-Mannosyl)-D-glycerate. 2-(alpha-D-Mannosyl)-3-phosphoglycerate + H2O <=> 2-O-(alpha-D-Mannosyl)-D-glycerate + Orthophosphate (R05790, EC 3.1.3.70). Catalysed by mannosyl-3-phosphoglycerate phosphatase: gpgP (Fuma_02598).
L-Alanine <=> Pyruvate. L-Alanine + NAD+ + H2O <=> Pyruvate + Ammonia + NADH + H+ (R00396, EC 1.4.1.1). Catalysed by alanine dehydrogenase: ald (Fuma_05175).
Formylmethanofuran <=> Formate. Formylmethanofuran + H2O <=> Formate + Methanofuran (R08060, EC 1.2.7.12). Catalysed by formylmethanofuran dehydrogenase subunit A: fhcA; formylmethanofuran dehydrogenase subunit B: Fuma_00275, narB_1; formylmethanofuran dehydrogenase subunit C: fhcC; formylmethanofuran dehydrogenase subunit D: Fuma_04488.
Formate <=> CO2. Formate + NAD+ <=> H+ + CO2 + NADH (R00519, EC 1.17.1.9). Catalysed by formate dehydrogenase iron-sulfur subunit: dmsB (Fuma_05800).
5,10-Methenyltetrahydromethanopterin <=> 5,10-Methylenetetrahydromethanopterin. 5,10-Methylenetetrahydromethanopterin + NADP+ <=> 5,10-Methenyltetrahydromethanopterin + NADPH (R08059, EC 1.5.1.-). Catalysed by methylenetetrahydrofolate/methylenetetrahydromethanopterin dehydrogenase (NADP+): mtdA.
Indole <=> L-Tryptophan. L-Serine + Indole <=> L-Tryptophan + H2O (R00674, EC 4.2.1.20). Catalysed by tryptophan synthase alpha chain: trpA; tryptophan synthase beta chain: trpB.
Pyridoxal phosphate <=> Pyridoxamine phosphate. Pyridoxamine phosphate + H2O + Oxygen <=> Pyridoxal phosphate + Ammonia + Hydrogen peroxide (R00277, EC 1.4.3.5). Catalysed by pyridoxamine 5'-phosphate oxidase: Fuma_01003.
D-Gluconic acid <=> D-Glucono-1,5-lactone. D-Glucono-1,5-lactone + H2O <=> D-Gluconic acid (R01519, EC 3.1.1.17). Catalysed by gluconolactonase: gnl_1, gnl_3, gnl_4.
D-Glucono-1,5-lactone <=> beta-D-Glucose. beta-D-Glucose + NAD+ <=> D-Glucono-1,5-lactone + NADH + H+ (R01520, EC 1.1.1.47). Catalysed by glucose 1-dehydrogenase: Fuma_03440, Fuma_03445, ycdF_2 (Fuma_04787).
D-Glucono-1,5-lactone <=> beta-D-Glucose. beta-D-Glucose + NADP+ <=> D-Glucono-1,5-lactone + NADPH + H+ (R01521, EC 1.1.1.47). Catalysed by glucose 1-dehydrogenase: Fuma_03440, Fuma_03445, ycdF_2.
D-Glucono-1,5-lactone <=> D-Glucose. D-Glucose + Ubiquinone <=> D-Glucono-1,5-lactone + Ubiquinol (R06620, EC 1.1.5.2). Catalysed by quinoprotein glucose dehydrogenase: quiA (Fuma_01625), gdhB_1 (Fuma_01644).
O-Phospho-L-serine <=> L-Cysteine. O-Phospho-L-serine + Hydrogen sulfide <=> L-Cysteine + Orthophosphate (R07274, EC 2.5.1.47). Catalysed by cysteine synthase: cysK.
Thymine <=> Thymidine. Thymidine + Orthophosphate <=> Thymine + 2-Deoxy-D-ribose 1-phosphate (R01570, EC 2.4.2.4). Catalysed by thymidine phosphorylase: pdp (Fuma_03849).
Thymidine <=> dTMP. ATP + Thymidine <=> ADP + dTMP (R01567, EC 2.7.1.21). Catalysed by thymidine kinase: tdk (Fuma_02077).
dTTP <=> dTMP. dTTP + H2O <=> dTMP + Diphosphate (R11323, EC 3.6.1.9, 3.6.1.-). Catalysed by nucleoside triphosphate diphosphatase: mazG; nucleoside triphosphate pyrophosphatase: yhdE.
Thymidine <=> dTMP. dTMP + H2O <=> Thymidine + Orthophosphate (R01569, EC 3.1.3.5). Catalysed by 5'-nucleotidase: nagD; 5'/3'-nucleotidase: surE.
7,8-Diaminononanoate <=> 8-Amino-7-(carboxyamino)nonanoate. 7,8-Diaminononanoate + CO2 <=> 8-Amino-7-(carboxyamino)nonanoate (R12933, EC 6.3.3.3). Catalysed by dethiobiotin synthetase: bioD.
3-Hydroxypimeloyl-CoA <=> 3-Oxopimeloyl-CoA. 3-Hydroxypimeloyl-CoA + NAD+ <=> 3-Oxopimeloyl-CoA + NADH + H+ (R05305, EC 1.1.1.35). Catalysed by 3-hydroxyacyl-CoA dehydrogenase / enoyl-CoA hydratase / 3-hydroxybutyryl-CoA epimerase: fadJ.
Biotin <=> Biotinyl-5'-AMP. ATP + Biotin <=> Diphosphate + Biotinyl-5'-AMP (R01074, EC 6.3.4.15). Catalysed by BirA family transcriptional regulator, biotin operon repressor / biotin---[acetyl-CoA-carboxylase] ligase: birA (Fuma_04075).
Biotinyl-5'-AMP <=> Holo-[carboxylase]. Biotinyl-5'-AMP + Apo-[carboxylase] <=> AMP + Holo-[carboxylase] (R05145, EC 6.3.4.15). Catalysed by BirA family transcriptional regulator, biotin operon repressor / biotin---[acetyl-CoA-carboxylase] ligase: birA.
HCO3- <=> CO2. HCO3- + H+ <=> CO2 + H2O (R10092, EC 4.2.1.1). Catalysed by carbonic anhydrase: can (Fuma_03551), cynT (Fuma_06621).
Starch <=> Dextrin. Starch <=> Dextrin + Maltose (R02112, EC 3.2.1.133). Catalysed by cyclomaltodextrinase / maltogenic alpha-amylase / neopullulanase: nplT (Fuma_02132).
Cyclomaltodextrin <=> Maltodextrin. Cyclomaltodextrin + H2O <=> Maltodextrin (R03122, EC 3.2.1.54). Catalysed by cyclomaltodextrinase / maltogenic alpha-amylase / neopullulanase: nplT.
Maltodextrin <=> Maltose. Maltodextrin + H2O <=> Maltose (R11262, EC 3.2.1.133). Catalysed by cyclomaltodextrinase / maltogenic alpha-amylase / neopullulanase: nplT.
Maltose <=> D-Glucose. Amylose + n D-Glucose <=> n Maltose (R05196, EC 2.4.1.25). Catalysed by 4-alpha-glucanotransferase: malQ; 4-alpha-glucanotransferase: amyA.
4a-Hydroxytetrahydrobiopterin <=> Dihydrobiopterin. 4a-Hydroxytetrahydrobiopterin <=> Dihydrobiopterin + H2O (R04734, EC 4.2.1.96). Catalysed by 4a-hydroxytetrahydrobiopterin dehydratase: Fuma_02729.
Galactosylceramide <=> GM4. Galactosylceramide + N-Acetylneuraminate <=> GM4 + H2O (R04018, EC 3.2.1.18). Catalysed by sialidase-1: nedA_1 (Fuma_01025), Fuma_02242, nedA_2 (Fuma_05226), nedA_3 (Fuma_06499).
Galactosylceramide <=> Sulfatide. Sulfatide + H2O <=> Galactosylceramide + Sulfate (R04856, EC 3.1.6.1, 3.1.6.8). Catalysed by arylsulfatase: atsA_2 (Fuma_00320), atsA_36 (Fuma_05366), atsA_40 (Fuma_05626); arylsulfatase A: atsA_40 (Fuma_05626), atsA_7 (Fuma_00925), betC_4 (Fuma_01081), Fuma_01588, atsA_14 (Fuma_02611), atsA_15 (Fuma_02671), atsA_16 (Fuma_02751), atsA_27 (Fuma_04035), nrnA (Fuma_04187), Fuma_04512, atsA_31 (Fuma_04674), atsA_32 (Fuma_04767), atsA_50 (Fuma_06624).
Reduced FMN <=> Prenylated FMNH2. Dimethylallyl phosphate + Reduced FMN <=> Prenylated FMNH2 + Orthophosphate (R11225, EC 2.5.1.129). Catalysed by flavin prenyltransferase: Fuma_01986.
5,6,7,8-Tetrahydromethanopterin + Formaldehyde <=> 5,10-Methylenetetrahydromethanopterin. 5,6,7,8-Tetrahydromethanopterin + Formaldehyde <=> 5,10-Methylenetetrahydromethanopterin + H2O (R08058, EC 4.2.1.147). Catalysed by 5,6,7,8-tetrahydromethanopterin hydro-lyase: fae_1 (Fuma_01647), fae_2 (Fuma_04816).
D-Galactaro-1,4-lactone <=> 5-Dehydro-4-deoxy-D-glucarate (R10847, EC 5.5.1.27). Catalysed by D-galactarolactone cycloisomerase: yitF (Fuma_05789).
Molybdoenzyme molybdenum cofactor <=> Guanylyl molybdenum cofactor. Molybdoenzyme molybdenum cofactor + GTP <=> Guanylyl molybdenum cofactor + Diphosphate (R11581, EC 2.7.7.77). Catalysed by molybdenum cofactor guanylyltransferase: mobA (Fuma_06363).
Propanoate <=> Propanoyl-CoA. ATP + Propanoate + CoA <=> AMP + Diphosphate + Propanoyl-CoA (R00925, EC 6.2.1.1). Catalysed by acetyl-CoA synthetase: acsA.
Propanoate <=> Propanoyl-CoA. Acetyl-CoA + Propanoate <=> Acetate + Propanoyl-CoA (R00928, EC 2.8.3.1). Catalysed by propionate CoA-transferase: ydiF.
Propanoate <=> Propanoyl phosphate. ATP + Propanoate <=> ADP + Propanoyl phosphate (R01353, EC 2.7.2.1). Catalysed by acetate kinase: ackA.
D-Tagatose 6-phosphate <=> D-Tagatose 1,6-bisphosphate. D-Tagatose 6-phosphate + ATP <=> D-Tagatose 1,6-bisphosphate + ADP (R03236, EC 2.7.1.11). Catalysed by ATP-dependent phosphofructokinase / diphosphate-dependent phosphofructokinase: pfkA_1, pfkA_2.
myo-Inositol 4-phosphate <=> myo-Inositol. myo-Inositol 4-phosphate + H2O <=> myo-Inositol + Orthophosphate (R01186, EC 3.1.3.25). Catalysed by myo-inositol-1(or 4)-monophosphatase: suhB_1, suhB_2, suhB_3.
Agmatine <=> N-Carbamoylputrescine. Agmatine + H2O <=> N-Carbamoylputrescine + Ammonia (R01416, EC 3.5.3.12). Catalysed by agmatine deiminase: aguA (Fuma_04419).
N-Carbamoylputrescine <=> Putrescine. N-Carbamoylputrescine + H2O <=> Putrescine + CO2 + Ammonia (R01152, EC 3.5.1.53). Catalysed by N-carbamoylputrescine amidase: ramA_2 (Fuma_00824), ramA_3 (Fuma_02530), ramA_5 (Fuma_04418).
4-Aminobutyraldehyde <=> 4-Aminobutanoate. 4-Aminobutyraldehyde + NADP+ + H2O <=> 4-Aminobutanoate + NADPH + H+ (R01986, EC 1.2.1.3). Catalysed by aldehyde dehydrogenase (NAD+): betB_2.
4-Aminobutyraldehyde <=> 4-Aminobutanoate. 4-Aminobutyraldehyde + NAD+ + H2O <=> 4-Aminobutanoate + NADH + H+ (R02549, EC 1.2.1.3). Catalysed by aldehyde dehydrogenase (NAD+): betB_2.
Creatinine <=> Creatine. Creatinine + H2O <=> Creatine (R01884, EC 3.5.2.10). Catalysed by creatinine amidohydrolase: crnA_1 (Fuma_00791), crnA_2 (Fuma_05666), crnA_3 (Fuma_06187).
L-Glutamate 5-semialdehyde <=> L-Glutamate. L-Glutamate 5-semialdehyde + NAD+ + H2O <=> L-Glutamate + NADH + H+ (R00245, EC 1.2.1.88). Catalysed by RHH-type transcriptional regulator, proline utilization regulon repressor / proline dehydrogenase / delta 1-pyrroline-5-carboxylate dehydrogenase: rocA.
3'-Phosphoadenylyl sulfate <=> Adenylyl sulfate. 3'-Phosphoadenylyl sulfate + H2O <=> Adenylyl sulfate + Orthophosphate (R00508, EC 3.1.3.7). Catalysed by 3'(2'), 5'-bisphosphate nucleotidase: Fuma_00364, hisN_1 (Fuma_03318).
Parapyruvate <=> Pyruvate. Parapyruvate <=> 2 Pyruvate (R00008, EC 4.1.3.17). Catalysed by 4-hydroxy-4-methyl-2-oxoglutarate aldolase: Fuma_02023, Fuma_02502, proA_2 (Fuma_03714).
Raffinose <=> Melibiose. Raffinose + H2O <=> Melibiose + D-Fructose (R02410, EC 3.2.1.26). Catalysed by beta-fructofuranosidase: Fuma_01873.
Stachyose <=> D-Gal alpha 1->6D-Gal alpha 1->6D-Glucose. Stachyose + H2O <=> D-Gal alpha 1->6D-Gal alpha 1->6D-Glucose + D-Fructose (R03635, EC 3.2.1.26). Catalysed by beta-fructofuranosidase: Fuma_01873.
sn-Glycerol 3-phosphate <=> Glycerone phosphate. sn-Glycerol 3-phosphate + NAD+ <=> Glycerone phosphate + NADH + H+ (R00842, EC 1.1.1.94). Catalysed by glycerol-3-phosphate dehydrogenase (NAD(P)+): gpsA (Fuma_00470).

The pathway described above: Metabolic pathways - Fuerstiella marisgermanici
KEGG pathway fmr01100
